A KEGG organism pathway
Organism: Blastococcus sp. PRF04-17 (Prokaryotes > Bacteria > Actinomycetota > Blastococcus)
Genes are placed on KEGG's reference pathway by orthology. The organism may not use every step.

Reaction sequence 1 (genes listed for only part of it)
Step 1: trans-Cinnamate => cis-3-(3-Carboxyethenyl)-3,5-cyclohexadiene-1,2-diol. trans-Cinnamate + Oxygen + NADH + H+ <=> cis-3-(3-Carboxyethenyl)-3,5-cyclohexadiene-1,2-diol + NAD+ (R06783, EC 1.14.12.19). Catalysed by 3-phenylpropionate/trans-cinnamate dioxygenase ferredoxin reductase component: MVA48_02935, MVA48_06795, MVA48_22610; 3-phenylpropionate/trans-cinnamate dioxygenase ferredoxin component: MVA48_01675, MVA48_22620.
Step 2: cis-3-(3-Carboxyethenyl)-3,5-cyclohexadiene-1,2-diol => trans-2,3-Dihydroxycinnamate. cis-3-(3-Carboxyethenyl)-3,5-cyclohexadiene-1,2-diol + NAD+ <=> trans-2,3-Dihydroxycinnamate + NADH + H+ (R06785, EC 1.3.1.87). Catalysed by 2,3-dihydroxy-2,3-dihydrophenylpropionate dehydrogenase: MVA48_02345.
Step 3: From the substrate of step 1: trans-Cinnamate => trans-3-Hydroxycinnamate. Reaction R06781. No gene is listed for this step.
Step 4: trans-3-Hydroxycinnamate => trans-2,3-Dihydroxycinnamate. trans-3-Hydroxycinnamate + Oxygen + NADH + H+ <=> trans-2,3-Dihydroxycinnamate + H2O + NAD+ (R06787, EC 1.14.13.127). Catalysed by 3-(3-hydroxy-phenyl)propionate hydroxylase: MVA48_17060.
Step 5: trans-2,3-Dihydroxycinnamate => 2-Hydroxy-6-ketononatrienedioate. trans-2,3-Dihydroxycinnamate + Oxygen <=> 2-Hydroxy-6-ketononatrienedioate (R06788, EC 1.13.11.16). Catalysed by 2,3-dihydroxyphenylpropionate 1,2-dioxygenase: MVA48_07540.
Step 6: 2-Hydroxy-6-ketononatrienedioate => 2-Hydroxy-2,4-pentadienoate. 2-Hydroxy-6-ketononatrienedioate + H2O <=> 2-Hydroxy-2,4-pentadienoate + Fumarate (R06789, EC 3.7.1.14). Catalysed by 2-hydroxy-6-oxonona-2,4-dienedioate hydrolase: MVA48_07545.
Step 7: 2-Hydroxy-2,4-pentadienoate => 4-Hydroxy-2-oxopentanoate. 2-Hydroxy-2,4-pentadienoate + H2O <=> 4-Hydroxy-2-oxopentanoate (R02601, EC 4.2.1.80). Catalysed by 2-keto-4-pentenoate hydratase: MVA48_07480.
Step 8: 4-Hydroxy-2-oxopentanoate => Acetaldehyde. Acetaldehyde + Pyruvate <=> 4-Hydroxy-2-oxopentanoate (R00750, EC 4.1.3.39). Catalysed by 4-hydroxy 2-oxovalerate aldolase: dmpG (MVA48_07470).
Step 9: Acetaldehyde => Acetyl-CoA. Acetaldehyde + CoA + NAD+ <=> Acetyl-CoA + NADH + H+ (R00228, EC 1.2.1.10). Catalysed by acetaldehyde dehydrogenase: MVA48_07475.

Further reactions
  p-Tolualdehyde => Toluate. p-Tolualdehyde + NADP+ + H2O <=> Toluate + NADPH + H+ (R05289, EC 1.2.1.28). Catalysed by benzaldehyde dehydrogenase (NAD): MVA48_02550.
  2-Methylbenzaldehyde => o-Toluate. 2-Methylbenzaldehyde + NADP+ + H2O <=> o-Toluate + NADPH + H+ (R05663, EC 1.2.1.28). Catalysed by benzaldehyde dehydrogenase (NAD): MVA48_02550.
  3-Methylbenzaldehyde => m-Methylbenzoate. 3-Methylbenzaldehyde + NADP+ + H2O <=> m-Methylbenzoate + NADPH + H+ (R05664, EC 1.2.1.28). Catalysed by benzaldehyde dehydrogenase (NAD): MVA48_02550.
  2-Oxo-2,3-dihydrofuran-5-acetate => 3-Oxoadipate. 2-Oxo-2,3-dihydrofuran-5-acetate + H2O <=> 3-Oxoadipate (R02991, EC 3.1.1.24). Catalysed by 3-oxoadipate enol-lactonase: pcaD (MVA48_02285).
  4-Isopropylbenzaldehyde => p-Cumate. 4-Isopropylbenzaldehyde + NAD+ + H2O <=> p-Cumate + NADH + H+ (R05235, EC 1.2.1.29). Catalysed by p-cumic aldehyde dehydrogenase: MVA48_23245.
  Benzaldehyde => Benzoate. Benzaldehyde + NAD+ + H2O <=> Benzoate + NADH + H+ (R01419, EC 1.2.1.28). Catalysed by benzaldehyde dehydrogenase (NAD): MVA48_02550.
  2-Oxocyclohexane-1-carbonyl-CoA => Pimeloyl-CoA. 2-Oxocyclohexane-1-carbonyl-CoA + H2O <=> Pimeloyl-CoA (R05592, EC 3.1.2.-). Catalysed by 2-ketocyclohexanecarboxyl-CoA hydrolase: MVA48_23150.
  Succinate + 2-Hydroxy-2,4-pentadienoate => 2-Hydroxy-6-oxonona-2,4-diene-1,9-dioate. 2-Hydroxy-2,4-pentadienoate + Succinate <=> 2-Hydroxy-6-oxonona-2,4-diene-1,9-dioate + H2O (R02603, EC 3.7.1.14). Catalysed by 2-hydroxy-6-oxonona-2,4-dienedioate hydrolase: MVA48_07545.
  3,4-Dihydroxybenzoate => 3-Carboxy-cis,cis-muconate. 3,4-Dihydroxybenzoate + Oxygen <=> 3-Carboxy-cis,cis-muconate (R01631, EC 1.13.11.3). Catalysed by protocatechuate 3,4-dioxygenase, alpha subunit: pcaG (MVA48_02275); protocatechuate 3,4-dioxygenase, beta subunit: pcaH (MVA48_02270).
  3-Carboxy-cis,cis-muconate => 2-Carboxy-2,5-dihydro-5-oxofuran-2-acetate. 2-Carboxy-2,5-dihydro-5-oxofuran-2-acetate <=> 3-Carboxy-cis,cis-muconate (R03307, EC 5.5.1.2). Catalysed by 3-carboxy-cis,cis-muconate cycloisomerase: pcaB (MVA48_02280).
  2-Carboxy-2,5-dihydro-5-oxofuran-2-acetate => 2-Oxo-2,3-dihydrofuran-5-acetate. 2-Carboxy-2,5-dihydro-5-oxofuran-2-acetate <=> 2-Oxo-2,3-dihydrofuran-5-acetate + CO2 (R03470, EC 4.1.1.44). Catalysed by 4-carboxymuconolactone decarboxylase: pcaC (MVA48_02290).
  4-Hydroxybenzoate => 3,4-Dihydroxybenzoate. 4-Hydroxybenzoate + Oxygen + NADPH + H+ <=> 3,4-Dihydroxybenzoate + NADP+ + H2O (R01298, EC 1.14.13.2). Catalysed by p-hydroxybenzoate 3-monooxygenase: MVA48_02260.
  3-Hydroxybenzaldehyde => 3-Hydroxybenzoate. 3-Hydroxybenzaldehyde + NAD+ + H2O <=> 3-Hydroxybenzoate + NADH + H+ (R07667, EC 1.2.1.28). Catalysed by benzaldehyde dehydrogenase (NAD): MVA48_02550.
  Cyclohexanone => epsilon-Caprolactone. Cyclohexanone + Oxygen + NADPH + H+ <=> epsilon-Caprolactone + NADP+ + H2O (R02231, EC 1.14.13.22). Catalysed by cyclohexanone monooxygenase: MVA48_04330.
  3-(3-Hydroxyphenyl)propanoic acid => 3-(2,3-Dihydroxyphenyl)propanoate. 3-(3-Hydroxyphenyl)propanoic acid + Oxygen + NADH + H+ <=> 3-(2,3-Dihydroxyphenyl)propanoate + H2O + NAD+ (R06786, EC 1.14.13.127). Catalysed by 3-(3-hydroxy-phenyl)propionate hydroxylase: MVA48_17060.
  3-(2,3-Dihydroxyphenyl)propanoate => 2-Hydroxy-6-oxonona-2,4-diene-1,9-dioate. 3-(2,3-Dihydroxyphenyl)propanoate + Oxygen <=> 2-Hydroxy-6-oxonona-2,4-diene-1,9-dioate (R04376, EC 1.13.11.16). Catalysed by 2,3-dihydroxyphenylpropionate 1,2-dioxygenase: MVA48_07540.
  Phenylpropanoate => cis-3-(Carboxy-ethyl)-3,5-cyclo-hexadiene-1,2-diol. Phenylpropanoate + Oxygen + NADH + H+ <=> cis-3-(Carboxy-ethyl)-3,5-cyclo-hexadiene-1,2-diol + NAD+ (R06782, EC 1.14.12.19). Catalysed by 3-phenylpropionate/trans-cinnamate dioxygenase ferredoxin reductase component: MVA48_02935, MVA48_06795, MVA48_22610; 3-phenylpropionate/trans-cinnamate dioxygenase ferredoxin component: MVA48_01675, MVA48_22620.
  cis-3-(Carboxy-ethyl)-3,5-cyclo-hexadiene-1,2-diol => 3-(2,3-Dihydroxyphenyl)propanoate. cis-3-(Carboxy-ethyl)-3,5-cyclo-hexadiene-1,2-diol + NAD+ <=> 3-(2,3-Dihydroxyphenyl)propanoate + NADH + H+ (R06784, EC 1.3.1.87). Catalysed by 2,3-dihydroxy-2,3-dihydrophenylpropionate dehydrogenase: MVA48_02345.
  1-Hydroxymethylnaphthalene => 1-Naphthaldehyde. 1-Hydroxymethylnaphthalene + NAD+ <=> 1-Naphthaldehyde + NADH + H+ (R06917, EC 1.1.1.1). Catalysed by alcohol dehydrogenase, propanol-preferring: MVA48_17220.
  (2-Naphthyl)methanol => 2-Naphthaldehyde. (2-Naphthyl)methanol + NAD+ <=> 2-Naphthaldehyde + NADH + H+ (R06927, EC 1.1.1.1). Catalysed by alcohol dehydrogenase, propanol-preferring: MVA48_17220.

This pathway is Degradation of aromatic compounds - Blastococcus sp. PRF04-17.
KEGG pathway blap01220
Class: Pathway map

Modules complete in this genome
  Trans-cinnamate degradation, trans-cinnamate => acetyl-CoA (M00545)
